One subsystem of KBase model GCF_000185805.1, a genome-scale metabolic model of Thermovibrio ammonificans HB-1: 5 reactions and 4 genes.
The model file names no subsystems; reactions are grouped by the subsystem or pathway that their identifiers have in BiGG, VMH, KEGG or MetaCyc, so a group may be only a fragment of its pathway.

reaction | equation | compartment | EC | gene rule | PMID
ATP:D-fructose-1-phosphate 6-phosphotransferase | ATP + D-fructose-1-phosphate <=> ADP + H+ + D-fructose-1,6-bisphosphate | cytosol | 2.7.1.56 | THEAM_RS07825 | -
D-Mannose 6-phosphate 1,6-phosphomutase | D-mannose-6-phosphate <=> D-Mannose1-phosphate | cytosol | 5.4.2.8 | THEAM_RS04910 | -
GTP:alpha-D-mannose-1-phosphate guanylyltransferase | GTP + D-Mannose1-phosphate <=> PPi + GDP-mannose | cytosol | 2.7.7.13 | THEAM_RS04910 | -
GDP-D-mannose:NAD+ 6-oxidoreductase | H2O + 2 NAD + GDP-mannose <=> 2 NADH + 3 H+ + GDP-D-mannuronate | cytosol | 1.1.1.132 | THEAM_RS04030 | -
GDP:D-mannose-1-phosphate guanylyltransferase | GDP + D-Mannose1-phosphate <=> Phosphate + GDP-mannose | cytosol | 2.7.7.22 | THEAM_RS03995 | -

Subsystem: Fructose and mannose metabolism